Vitamins and Cofactor Biosynthesis in Noviherbaspirillum massiliense JC206
Subsystem of EMBL GEMs Noviherbaspirillum massiliense JC206, a genome-scale metabolic model of Noviherbaspirillum massiliense JC206. It holds 6 reactions and 4 genes.
The model file names no subsystems; reactions are grouped by the subsystem or pathway that their identifiers have in BiGG, VMH, KEGG or MetaCyc, so a group may be only a fragment of its pathway.

reaction | equation | compartment | EC | gene rule | PMID
ACPS: Acyl Carrier Protein Synthase | CoA + H2O => 2 H+ + Pantetheine 4'-phosphate + Adenosine 3',5'-bisphosphate | cytosol | 3.6.1.- | WP_019140283.1 | -
HMPK2: Hydroxymethylpyrimidine kinase (CTP) | 4-Amino-5-hydroxymethyl-2-methylpyrimidine + CTP => 4-Amino-2-methyl-5-phosphomethylpyrimidine + CDP + H+ | cytosol | - | WP_034348343.1 | -
HMPK3: Hydroxymethylpyrimidine kinase (UTP) | 4-Amino-5-hydroxymethyl-2-methylpyrimidine + UTP => 4-Amino-2-methyl-5-phosphomethylpyrimidine + H+ + UDP | cytosol | - | WP_034348343.1 | -
HMPK4: Hydroxymethylpyrimidine kinase (GTP) | 4-Amino-5-hydroxymethyl-2-methylpyrimidine + GTP => 4-Amino-2-methyl-5-phosphomethylpyrimidine + GDP + H+ | cytosol | - | WP_034348343.1 | -
MECDPDH4: 2C-methyl-D-erythritol 2,4 cyclodiphosphate dehydratase | 2-C-methyl-D-erythritol 2,4-cyclodiphosphate + H+ + Ferredoxin (reduced form 4:2) => 1-hydroxy-2-methyl-2-(E)-butenyl 4-diphosphate + H2O + Ferredoxin (oxidized form 4:2) | cytosol | - | WP_019141246.1 | -
PPNCL: Phosphopantothenate-cysteine ligase | D-4'-Phosphopantothenate + CTP + L-Cysteine => N-((R)-4-Phosphopantothenoyl)-L-cysteine + CDP + H+ + Phosphate | cytosol | 6.3.2.5 | WP_019141577.1 | -